One subsystem of ModelinRefCondition_pgp182_9_12_c (bgoli/cbmpy-dev), a genome-scale metabolic model of an organism or community that the file does not name: 14 reactions.
The model file names no subsystems; reactions are grouped by the subsystem or pathway that their identifiers have in BiGG, VMH, KEGG or MetaCyc, so a group may be only a fragment of its pathway.

1. 3-isopropylmalate dehydrogenase reversible, EC 1.1.1.85
   Nicotinamide adenine dinucleotide + 3-Carboxy-2-hydroxy-4-methylpentanoate → H+ + Nicotinamide adenine dinucleotide - reduced + 3-Carboxy-4-methyl-2-oxopentanoate  (cytosol)

2. 2-Oxo-4-methyl-3-carboxypentanoate decarboxylation, EC 1.1.1.85
   H+ + 3-Carboxy-4-methyl-2-oxopentanoate → CO2 + 4-Methyl-2-oxopentanoate  (cytosol)

3. leucine transaminase (irreversible), EC 2.6.1.42, 2.6.1.6, 2.6.1.67
   L-Glutamate + 4-Methyl-2-oxopentanoate → 2-Oxoglutarate + L-Leucine  (cytosol)

4. valine transaminase, EC 2.6.1.42, 2.6.1.6
   2-Oxoglutarate + L-Valine ⇌ L-Glutamate + 3-Methyl-2-oxobutanoate  (cytosol)

5. 2-isopropylmalate synthase, EC 2.3.3.13
   H2O + Acetyl-CoA + 3-Methyl-2-oxobutanoate → H+ + Coenzyme A + 3-Carboxy-3-hydroxy-4-methylpentanoate  (cytosol)

6. 2-isopropylmalate hydratase, EC 4.2.1.33
   H2O + 2-Isopropylmaleate ⇌ 3-Carboxy-3-hydroxy-4-methylpentanoate  (cytosol)

7. leucine transaminase, EC 2.6.1.42, 2.6.1.6, 2.6.1.67
   2-Oxoglutarate + L-Leucine ⇌ L-Glutamate + 4-Methyl-2-oxopentanoate  (cytosol)

8. isoleucine transaminase, EC 2.6.1.42
   2-Oxoglutarate + L-Isoleucine ⇌ L-Glutamate + (S)-3-Methyl-2-oxopentanoate  (cytosol)

9. Dihydroxy-acid dehydratase (2,3-dihydroxy-3-methylpentanoate), EC 4.2.1.9
   (R)-2,3-Dihydroxy-3-methylpentanoate → H2O + (S)-3-Methyl-2-oxopentanoate  (cytosol)

10. acetolactate synthase, EC 2.2.1.6
   H+ + 2 Pyruvate → CO2 + (S)-2-Acetolactate  (cytosol)

11. L-threonine deaminase, EC 4.3.1.19
   L-Threonine → Ammonium + 2-Oxobutanoate  (cytosol)

12. 2-aceto-2-hydroxybutanoate synthase, EC 2.2.1.6
   H+ + Pyruvate + 2-Oxobutanoate → CO2 + (S)-2-Aceto-2-hydroxybutanoate  (cytosol)

13. 3-isopropylmalate dehydratase, EC 4.2.1.33
   3-Carboxy-2-hydroxy-4-methylpentanoate ⇌ H2O + 2-Isopropylmaleate  (cytosol)

14. dihydroxy-acid dehydratase (2,3-dihydroxy-3-methylbutanoate), EC 4.2.1.9
   (R)-2,3-Dihydroxy-3-methylbutanoate → H2O + 3-Methyl-2-oxobutanoate  (cytosol)

Subsystem: Valine, leucine, and isoleucine metabolism